Vitamin B6 metabolism in Bifidobacterium angulatum (metagenomic species pangenome msp_1155)
Subsystem of Gut microbiome atlas model msp_1155, a genome-scale metabolic model of Bifidobacterium angulatum (metagenomic species pangenome msp_1155). It holds 8 reactions.
The model file names no subsystems; reactions are grouped by the subsystem or pathway that their identifiers have in BiGG, VMH, KEGG or MetaCyc, so a group may be only a fragment of its pathway.

reaction | equation | compartment | EC | gene rule | PMID
rxn00124: ATP:pyridoxal 5'-phosphotransferase | ATP + Pyridoxal -> ADP + Pyridoxal phosphate | cytosol | 2.7.1.35 | - | -
rxn01249: Pyridoxine:NADP+ 4-oxidoreductase | NADPH + H+ + Pyridoxal -> NADP + Pyridoxol | cytosol | 1.1.1.65 | - | -
rxn01396: ATP:pyridoxal 5'-phosphotransferase | ATP + Pyridoxol -> ADP + Pyridoxine phosphate | cytosol | 2.7.1.35 | - | -
rxn01807: ATP:pyridoxal 5'-phosphotransferase | ATP + PM -> ADP + Pyridoxamine phosphate | cytosol | 2.7.1.35 | - | -
rxn03445: O-Phospho-4-hydroxy-L-threonine:2-oxoglutarate aminotransferase | 2-Oxoglutarate + 4-(Phosphonooxy)-threonine <-> L-Glutamate + 2-Oxo-3-hydroxy-4-phosphobutanoate | cytosol | 2.6.1.52 | - | -
rxn03446: O-Phospho-4-hydroxy-L-threonine phospho-lyase (adding water) | H2O + 4-(Phosphonooxy)-threonine -> Phosphate + H+ + 4-Hydroxy-L-threonine | cytosol | 4.2.3.1 | - | -
rxn03951: NAD-dependent threonine 4-phosphate dehydrogenase | NAD + 4-(Phosphonooxy)-threonine <-> NADH + H+ + 2-Amino-3-oxo-4-phosphonooxybutyrate | cytosol | 1.1.1.262 | - | -
rxn05116 | H+ + 2-Amino-3-oxo-4-phosphonooxybutyrate -> CO2 + 3-Amino-2-oxopropyl phosphate | cytosol | - | - | -